One subsystem of Phycisphaera-mikurensis (paromita98/RECONSTRUCTION-OF-GENOME-SCALE-METABOLIC-MODEL), a genome-scale metabolic model of Phycisphaera mikurensis: 3 reactions.

- S-Adenosyl-L-methionine + Demethylphylloquinone => H+ + S-Adenosyl-homocysteine + Vitamin K1 in the cytosol. rxn04674 (EC 2.1.1.163), no gene assigned.
- S-Adenosyl-L-methionine + 2-Demethylmenaquinol 8 => H+ + S-Adenosyl-homocysteine + Menaquinol 8 in the cytosol. S-adenosylmethione:2-demthylmenaquinole methyltransferase (menaquinone 8) (EC 2.1.1.163), no gene assigned.
- S-Adenosyl-L-methionine + 2-[(2E,6E,10E,14E,18E)-3,7,11,15,19,23-hexamethyltetracosa-2,6,10,14,18,22-hexaen-1-yl]naphthalene-1,4-diol => H+ + S-Adenosyl-homocysteine + Menaquinol6 in the cytosol. RXN-9220 (EC 2.1.1.163), no gene assigned.

Subsystem: menaquinol-4 biosynthesis I